Bacterial chemotaxis - Pseudonocardia sp. EC080625-04
KEGG pathway psee02030
Organism: Pseudonocardia sp. EC080625-04 (Prokaryotes > Bacteria > Actinomycetota > Pseudonocardia)
The steps and any description are KEGG's general ones. This genome's genes are matched to them by orthology.
Class: Cellular Processes > Cell motility

Chemotaxis is the process by which cells sense chemical gradients in their environment and then move towards more favorable conditions. In chemotaxis, events at the receptors control autophosphorylation of the CheA histidine kinase, and the phosphohistidine is the substrate for the response regulator CheY, which catalyzes the transfer of the phosphoryl group to a conserved aspartate. The resulting CheY-P can interact with the switch mechanism in the motor. This interaction causes a change in behavior, such as in direction or speed of rotation of flagella.

## Genes
FRP1_25340: hypothetical protein [K03412; EC 3.1.1.61, 3.5.1.44]
FRP1_25335: chemotaxis protein CheR [K00575, K13924; EC 2.1.1.80, 2.1.1.80, 3.1.1.61]
